One subsystem of Path2Models BMID000000141210, a genome-scale metabolic model of Fibrobacter succinogenes (strain ATCC 19169 / S85): 23 reactions and 26 genes.
The model assigns no subsystems; reactions are grouped by the KEGG pathway of their KEGG reaction, so a group may be only a fragment of its pathway. Arrows are two-way because the pipeline did not curate directions.

reaction | equation | compartment | EC | gene rule | PMID
10-Formyltetrahydrofolate:L-methionyl-tRNA N-formyltransferase | (6S)-5,6,7,8-tetrahydrofolate + N-formylmethionyl-tRNA(fMet) <=> 10-formyltetrahydrofolate(2-) + Met-tRNA(Met) | intracellular | 2.1.2.9 | Fisuc_2234 | -
L-Methionine:tRNAMet ligase (AMP-forming) | H(+) + diphosphate(3-) + AMP + Met-tRNA(Met) <=> ATP + L-methionine zwitterion + tRNA(Met) | intracellular | 6.1.1.10 | Fisuc_2848 | -
L-Cysteine:tRNA(Cys) ligase (AMP-forming) | H(+) + ATP + L-cysteine zwitterion + tRNA(Cys) <=> diphosphate(3-) + AMP + L-cysteinyl-tRNA(Cys) | intracellular | 6.1.1.16 | Fisuc_0761 | -
L-glutamate:tRNA(Glu) ligase (AMP-forming) | ATP + L-glutamate + tRNA(Glu) <=> diphosphate(3-) + AMP + L-glutamyl-tRNA(Glu) | intracellular | 6.1.1.17, 6.1.1.24 | Fisuc_0737 or Fisuc_1982 | -
Glu-tRNA(Gln):L-glutamine amido-ligase(ADP-forming) | H2O + ATP + L-glutamine zwitterion + L-glutamyl-tRNA(Glu) <=> 2 H(+) + ADP + L-glutamate + Gln-tRNA(Gln) + phosphate | intracellular | 6.3.5.7 | Fisuc_2455 or Fisuc_2540 or Fisuc_2866 | -
L-Glutamine:tRNA(Gln) ligase (AMP-forming) | H(+) + diphosphate(3-) + AMP + Gln-tRNA(Gln) <=> ATP + L-glutamine zwitterion + tRNA(Gln) | intracellular | 6.1.1.18 | Fisuc_0426 | -
Asp-tRNA(Asn):L-glutamine amido-ligase (ADP-forming) | H2O + ATP + L-glutamine zwitterion + L-aspartyl-tRNA(Asn) <=> 2 H(+) + ADP + L-glutamate + Asn-tRNA(Asn) + phosphate | intracellular | 6.3.5.6 | Fisuc_2455 or Fisuc_2540 or Fisuc_2866 | -
L-Isoleucine:tRNA(Ile) ligase (AMP-forming) | H(+) + diphosphate(3-) + AMP + L-isoleucyl-tRNA(Ile) <=> L-isoleucine zwitterion + ATP + tRNA(Ile) | intracellular | 6.1.1.5 | Fisuc_1805 | -
L-Histidine:tRNA(His) ligase (AMP-forming) | H(+) + diphosphate(3-) + AMP + L-histidyl-tRNA(His) <=> L-histidine zwitterion + ATP + tRNA(His) | intracellular | 6.1.1.21 | Fisuc_2614 | -
L-Phenylalanine:tRNA(Ala) ligase (AMP-forming) | H(+) + diphosphate(3-) + AMP + L-phenylalanyl-tRNA(Phe) <=> ATP + tRNA(Phe) + L-phenylalanine | intracellular | 6.1.1.20 | Fisuc_0282 or Fisuc_0773 | -
L-Arginine:tRNA(Arg) ligase (AMP-forming) | 2 H(+) + diphosphate(3-) + AMP + Arg-tRNA(Arg) <=> ATP + L-argininium(1+) + tRNA(Arg) | intracellular | 6.1.1.19 | Fisuc_0462 | -
glycine:tRNA(Gly) ligase (AMP-forming) | H(+) + diphosphate(3-) + AMP + glycyl-tRNA(Gly) <=> glycine + ATP + tRNA(Gly) | intracellular | 6.1.1.14 | Fisuc_3062 | -
L-Aspartate:tRNA(Asp) ligase (AMP-forming) | ATP + L-aspartate(1-) + tRNA(Asp) <=> diphosphate(3-) + AMP + L-aspartyl-tRNA(Asn) | intracellular | 6.1.1.12, 6.1.1.23 | Fisuc_2833 | -
L-Serine:tRNA(Ser) ligase (AMP-forming) | H(+) + diphosphate(3-) + AMP + L-seryl-tRNA(Ser) <=> ATP + L-serine + tRNA(Ser) | intracellular | 6.1.1.11 | Fisuc_2395 | -
L-serine:tRNASec ligase (AMP-forming) | H(+) + ATP + L-serine + tRNA(Sec) <=> diphosphate(3-) + AMP + L-seryl-tRNA(Sec) | intracellular | 6.1.1.11 | Fisuc_2395 | -
L-Valine:tRNAVal ligase (AMP-forming) | H(+) + diphosphate(3-) + AMP + L-valyl-tRNA(Val) <=> L-valine zwitterion + ATP + tRNA(Val) | intracellular | 6.1.1.9 | Fisuc_0700 | -
L-Alanine:tRNA(Ala) ligase (AMP-forming) | H(+) + diphosphate(3-) + AMP + Ala-tRNA(Ala) <=> ATP + L-alanine zwitterion + tRNA(Ala) | intracellular | 6.1.1.7 | Fisuc_1039 | -
L-Lysine:tRNALys ligase (AMP-forming) | H(+) + ATP + L-lysinium(1+) + MNXM95609 <=> diphosphate(3-) + AMP + L-lysyl-tRNA(Lys) | intracellular | 6.1.1.6 | Fisuc_1053 or Fisuc_2635 | -
L-Leucine:tRNA(Leu) ligase (AMP-forming) | H(+) + diphosphate(3-) + AMP + Leu-tRNA(Leu) <=> L-leucine zwitterion + ATP + tRNA(Leu) | intracellular | 6.1.1.4 | Fisuc_1159 | -
L-Threonine:tRNA(Thr) ligase (AMP-forming) | H(+) + diphosphate(3-) + AMP + L-threonyl-tRNA(Thr) <=> L-threonine zwitterion + ATP + tRNA(Thr) | intracellular | 6.1.1.3 | Fisuc_2088 | -
L-Tryptophan -tRNA(Trp) ligase (AMP-forming) | H(+) + diphosphate(3-) + AMP + L-tryptophyl-tRNA(Trp) <=> ATP + tRNA(Trp) + L-tryptophan zwitterion | intracellular | 6.1.1.2 | Fisuc_0489 | -
L-Tyrosine:tRNA(Tyr) ligase (AMP-forming) | H(+) + diphosphate(3-) + AMP + L-tyrosyl-tRNA(Tyr) <=> ATP + L-tyrosine zwitterion + tRNA(Tyr) | intracellular | 6.1.1.1 | Fisuc_1886 | -
L-proline:tRNA(Pro) ligase (AMP-forming) | H(+) + diphosphate(3-) + AMP + L-prolyl-tRNA(Pro) <=> L-proline + ATP + tRNA(Pro) | intracellular | 6.1.1.15 | Fisuc_2903 | -

Genes: Fisuc_2234, Fisuc_0737, Fisuc_1982, Fisuc_1805, Fisuc_2614, Fisuc_0282, Fisuc_0773, Fisuc_0462, Fisuc_0426, Fisuc_0761, Fisuc_3062, Fisuc_2833, Fisuc_2395, Fisuc_2848, Fisuc_0700, Fisuc_1039, Fisuc_1053, Fisuc_2635, Fisuc_1159, Fisuc_2088, Fisuc_0489, Fisuc_1886, Fisuc_2903, Fisuc_2455, Fisuc_2540, Fisuc_2866

Subsystem: Aminoacyl-tRNA biosynthesis